Oxidative Phosphorylation in Staphylococcus saprophyticus
Subsystem of Staphylococcus_saprophyticus (RamanLab/Metabolic-Modelling-of-the-ISS-Microbiome), a genome-scale metabolic model of Staphylococcus saprophyticus. It holds 9 reactions and 10 genes.
The model file names no subsystems; reactions are grouped by the subsystem or pathway that their identifiers have in BiGG, VMH, KEGG or MetaCyc, so a group may be only a fragment of its pathway.

reaction | equation | compartment | EC | gene rule | PMID
rxn10118_c0: hydrogenase (ubiquinone-8: 2 protons) | 2 H+ [cytosol] + H2 [cytosol] + Ubiquinone-8 [cytosol] => 2 H+ [extracellular space] + Ubiquinol-8 [cytosol] | several | 1.18.99.1 | NCTC7666_01769 | -
rxn10126_c0: succinate dehyrdogenase | FADH2 + Ubiquinone-8 => FAD + H+ + Ubiquinol-8 | cytosol | - | (NCTC7666_01711 and NCTC7666_01710) or NCTC7666_01712 | -
rxn08976_c0: quinone reductase | NADH + H+ + 2-Demethylmenaquinone 8 => NAD + 2-Demethylmenaquinol 8 | cytosol | 1.6.5.2, 1.6.5.3 | NCTC7666_01901 or NCTC7666_02531 | -
rxn08792_c0: lactate oxidation | L-Lactate + Ubiquinone-8 => Pyruvate + Ubiquinol-8 | cytosol | 1.1.2.3 | NCTC7666_01096 and NCTC7666_00270 | -
rxn10113_c0: cytochrome oxidase bo3 (ubiquinol-8: 2.5 protons) | 0.5 O2 [cytosol] + 2.5 H+ [cytosol] + Ubiquinol-8 [cytosol] => H2O [cytosol] + 2.5 H+ [extracellular space] + Ubiquinone-8 [cytosol] | several | - | (NCTC7666_01768 and NCTC7666_01769) or NCTC7666_01712 | -
rxn08971_c0: NADH dehydrogenase (menaquinone-8 & 0 protons) | NADH + H+ + Menaquinone 8 => NAD + Menaquinol 8 | cytosol | 1.6.5.3 | NCTC7666_01901 or NCTC7666_02531 | -
rxn10806_c0: cytochrome oxidase bd (menaquinol-8: 2 protons) | 0.5 O2 [cytosol] + 2 H+ [cytosol] + Menaquinol 8 [cytosol] => H2O [cytosol] + 2 H+ [extracellular space] + Menaquinone 8 [cytosol] | several | - | NCTC7666_01769 or NCTC7666_01768 or NCTC7666_01712 | -
rxn08557_c0: glycerol-3-phosphate dehydrogenase (menaquinone-8) | Glycerol-3-phosphate + Menaquinone 8 => Glycerone-phosphate + Menaquinol 8 | cytosol | 1.1.99.5 | NCTC7666_01558 | -
rxn08793_c0: L-Lactate dehydrogenase (menaquinone) | L-Lactate + Menaquinone 8 => Pyruvate + Menaquinol 8 | cytosol | 1.1.2.3 | NCTC7666_01096 and NCTC7666_00270 | -